AGORA 1.03 Staphylococcus capitis QN1: Tryptophan metabolism
Organism: Staphylococcus capitis QN1
10 reactions and 11 genes.

reaction | equation | compartment | EC | gene rule | PMID
Acetyl Coenzyme A C-Acetyltransferase | 2 Acetyl-CoA ⇌ Acetoacetyl-CoA + CoA | cytosol | 2.3.1.9 | ((g.25284.CDS.112 or g.25284.CDS.1912)) or ((g.25284.CDS.1912 or g.25284.CDS.112)) | -
anthranilate synthase | chorismate + L-glutamine → anthranilate + L-glutamate(1-) + H+ + pyruvate | cytosol | 4.1.3.27 | 1189311.3.peg.134 or 1189311.3.peg.135 or 1189311.3.peg.136 | -
anthranilate phosphoribosyltransferase | anthranilate + 5-Phospho-alpha-D-ribose 1-diphosphate → Diphosphate + N-(5-Phospho-D-ribosyl)anthranilate | cytosol | 2.4.2.18 | 1189311.3.peg.137 | -
phosphoribosylanthranilate isomerase | N-(5-Phospho-D-ribosyl)anthranilate ⇌ 1-(2-Carboxyphenylamino)-1-deoxy-D-ribulose 5-phosphate | cytosol | 5.3.1.24 | 1189311.3.peg.139 | -
indole-3-glycerol-phosphate synthase | 1-(2-Carboxyphenylamino)-1-deoxy-D-ribulose 5-phosphate + H+ → C-(3-Indolyl)-glycerol 3-phosphate + CO2 + H2O | cytosol | 4.1.1.48 | 1189311.3.peg.138 | -
tryptophan synthase (indoleglycerol phosphate) | C-(3-Indolyl)-glycerol 3-phosphate + L-serine → Glyceraldehyde 3-phosphate + H2O + L-tryptophan | cytosol | 4.2.1.20 | 1189311.3.peg.140 or 1189311.3.peg.141 | -
tryptophan transaminase | 2-Oxoglutarate + L-tryptophan ⇌ L-glutamate(1-) + Indolepyruvate | cytosol | 2.6.1.27 | 1189311.3.peg.683 | -
tryptophan synthase (indoleglycerol phosphate) | C-(3-Indolyl)-glycerol 3-phosphate → Glyceraldehyde 3-phosphate + Indole | cytosol | 4.1.2.8, 4.2.1.20 | 1189311.3.peg.140 or 1189311.3.peg.141 | -
tryptophan synthase (indole) | Indole + L-serine → H2O + L-tryptophan | cytosol | 4.2.1.122, 4.2.1.20 | 1189311.3.peg.140 or 1189311.3.peg.141 | -
anthranilate synthase 2 | chorismate + Ammonium → anthranilate + H2O + H+ + pyruvate | cytosol | 4.1.3.27 | 1189311.3.peg.134 or 1189311.3.peg.135 or 1189311.3.peg.136 | -